Glycolysis/Gluconeogenesis in Escherichia coli str. K-12 substr. MG1655
Subsystem of mannoseaerobicNH4 (SBRG/MetPath), a genome-scale metabolic model of Escherichia coli str. K-12 substr. MG1655. It holds 22 reactions and 33 genes.

1. Enolase, EC 4.2.1.11
   D-Glycerate 2-phosphate <=> H2O + Phosphoenolpyruvate  (cytosol)
   Genes: eno [b2779]

2. Pyruvate kinase, EC 2.7.1.40
   ADP + H+ + Phosphoenolpyruvate => ATP + Pyruvate  (cytosol)
   Genes: pykA [b1854] or pykF [b1676]

3. Pyruvate dehydrogenase, EC 1.2.1, 1.2.1.51, 1.2.4.1
   Coenzyme A + Nicotinamide adenine dinucleotide + Pyruvate => Acetyl-CoA + CO2 + Nicotinamide adenine dinucleotide - reduced  (cytosol)
   Genes: aceE [b0114] and aceF [b0115] and lpd [b0116]

4. Phosphoenolpyruvate synthase, EC 2.7.9.2
   ATP + H2O + Pyruvate => AMP + 2 H+ + Phosphoenolpyruvate + Phosphate  (cytosol)
   Genes: ppsA [b1702]

5. Glucose-1-phosphatase, EC 3.1.3.10
   D-Glucose 1-phosphate + H2O => D-Glucose + Phosphate  (periplasm)
   Genes: agp [b1002]

6. Phosphoglycerate mutase, EC 5.4.2.1, 5.4.2.11, 5.4.2.12
   D-Glycerate 2-phosphate <=> 3-Phospho-D-glycerate  (cytosol)
   Genes: gpmM [b3612] or ytjC [b4395] or gpmA [b0755]

7. Phosphoglycerate kinase, EC 2.7.2.3
   3-Phospho-D-glycerate + ATP <=> 3-Phospho-D-glyceroyl phosphate + ADP  (cytosol)
   Genes: pgk [b2926]

8. Glyceraldehyde-3-phosphate dehydrogenase, EC 1.2.1.12, 1.2.1.59
   Glyceraldehyde 3-phosphate + Nicotinamide adenine dinucleotide + Phosphate <=> 3-Phospho-D-glyceroyl phosphate + H+ + Nicotinamide adenine dinucleotide - reduced  (cytosol)
   Genes: gapA [b1779]

9. Fructose 6-phosphate aldolase, EC 4.1.2
   D-Fructose 6-phosphate <=> Dihydroxyacetone + Glyceraldehyde 3-phosphate  (cytosol)
   Genes: fsaA [b0825] or fsaB [b3946]

10. Fructose-bisphosphate aldolase, EC 4.1.2.13
   D-Fructose 1,6-bisphosphate <=> Dihydroxyacetone phosphate + Glyceraldehyde 3-phosphate  (cytosol)
   Genes: fbaB [b2097] or ydjI [b1773] or fbaA [b2925]

11. Triose-phosphate isomerase, EC 5.3.1.1
   Dihydroxyacetone phosphate <=> Glyceraldehyde 3-phosphate  (cytosol)
   Genes: tpiA [b3919]

12. Fructose-bisphosphatase, EC 3.1.3.11
   D-Fructose 1,6-bisphosphate + H2O => D-Fructose 6-phosphate + Phosphate  (cytosol)
   Genes: glpX [b3925] or fbp [b4232] or yggF [b2930]

13. Phosphofructokinase, EC 2.7.1.11
   ATP + D-Fructose 6-phosphate => ADP + D-Fructose 1,6-bisphosphate + H+  (cytosol)
   Genes: pfkA [b3916] or pfkB [b1723]

14. Glucose-6-phosphate isomerase, EC 5.3.1.9
   D-Glucose 6-phosphate <=> D-Fructose 6-phosphate  (cytosol)
   Genes: pgi [b4025]

15. Glucose-6-phosphate phosphatase, EC 3.1.3.58, 3.1.3.9
   D-Glucose 6-phosphate + H2O => D-Glucose + Phosphate  (cytosol)
   Genes: ybiV [b0822]

16. Hexokinase (D-glucose:ATP), EC 2.7.1.1, 2.7.1.2
   ATP + D-Glucose => ADP + D-Glucose 6-phosphate + H+  (cytosol)
   Genes: glk [b2388]

17. 1,4-alpha-glucan branching enzyme (glycogen -> bglycogen), EC 2.4.1.18
   Glycogen => Branching glycogen  (cytosol)
   Genes: glgB [b3432]

18. Glycogen phosphorylase, EC 2.4.1.1
   Branching glycogen + Phosphate => D-Glucose 1-phosphate  (cytosol)
   Genes: malP [b3417] or glgP [b3428]

19. Glucose-1-phosphate adenylyltransferase, EC 2.7.7.27
   ATP + D-Glucose 1-phosphate + H+ => ADPglucose + Diphosphate  (cytosol)
   Genes: glgC [b3430]

20. Glycogen synthase (ADPGlc), EC 2.4.1.21
   ADPglucose => ADP + Glycogen + H+  (cytosol)
   Genes: glgA [b3429]

21. Glycogen phosphorylase
   Glycogen + Phosphate => D-Glucose 1-phosphate  (cytosol)
   Genes: glgP [b3428] or malP [b3417]

22. Glycogen debranching enzyme (bglycogen -> glycogen), EC 2.4.1.18
   Branching glycogen => Glycogen  (cytosol)
   Genes: glgX [b3431]

Genes: eno, fsaA, fsaB, fbaB, ydjI, fbaA, glpX, fbp, yggF, agp, ybiV, gapA, glgB, glgP, malP, glgA, glgX, glgC, glk, aceE, aceF, lpd, pfkA, pfkB, pgi, pgk, gpmM, ytjC, gpmA, ppsA, pykA, pykF, tpiA